One subsystem of AGORA2 Salmonella enterica subsp enterica serovar Typhi str Ty2, a genome-scale metabolic model of Salmonella enterica subsp enterica serovar Typhi str Ty2, version 2.01: 38 reactions and 39 genes.

1. R07384
   CMP + 2 H+ + Plasmenylethanolamine ⇌ 1-Alkenyl-2-acylglycerol + CDP-ethanolamine(1-)  (cytosol)
   Genes: WP_000964138.1 or T_RS00650
   MetaNetX MNXR17268

2. Ethanolamine ammonia-lyase, EC 4.3.1.7
   Ethanolamine → Acetaldehyde + Ammonium  (cytosol)
   Genes: T_RS02020 or (WP_000372351.1 or T_RS02025) or (T_RS08595 or WP_000423756.1)
   Rhea 15316; KEGG R00749; MetaNetX MNXR97968

3. Ethanolamine phosphorylase, EC 4.99.1.-
   Ethanolamine + phosphate → (2-Aminoethyl)phosphonate + Hydrogen peroxide  (cytosol)
   Genes: T_RS04275 or T_RS20480
   MetaNetX MNXR15609

4. glucosamine-1-phosphate N-acetyltransferase, EC 2.3.1.157
   Acetyl-CoA + D-Glucosamine 1-phosphate → N-Acetyl-D-glucosamine 1-phosphate + CoA + H+  (cytosol)
   Genes: 209261.6.3949_5_4.peg
   MetaNetX MNXR2417

5. glutamine synthetase (uaaAgld), EC 6.3.1.2
   ATP + Ammonium + Undecaprenyl-diphospho-N-acetylmuramoyl-(N-acetylglucosamine)-L-alanyl-D-glutamyl-L-lysyl-D-alanyl-D-alanine → ADP + H+ + phosphate + Undecaprenyl-diphospho-N-acetylmuramoyl-(N-acetylglucosamine)-L-alanyl-D-glutaminyl-L-lysyl-D-alanyl-D-alanine  (cytosol)
   Genes: T_RS18365
   MetaNetX MNXR83019

6. Hexadecanoyl(palmitoyl)-glycerol-3-phosphate O-acyltransferase
   Glycerol 3-phosphate + fa6coa,Iso-C16:0 CoA Isohexadecanoyl-CoA ⇌ 1-hexadecanoyl-sn-glycerol 3-phosphate + CoA  (cytosol)
   Genes: (T_RS21055 or WP_001272784.1) or (T_RS15865 and T_RS08795)
   MetaNetX MNXR80496

7. phosphoglucosamine mutase, EC 5.4.2.10
   D-Glucosamine 1-phosphate ⇌ D-Glucosamine 6-phosphate  (cytosol)
   Genes: 209261.6.3489_3.peg
   MetaNetX MNXR4183

8. Stearoyl-glycerol-3-phosphate O-acyltransferase
   Glycerol 3-phosphate + Stearoyl-CoA (n-C18:0CoA) → 1-octadecanoyl-sn-glycerol 3-phosphate + CoA  (cytosol)
   Genes: (WP_001272784.1 or T_RS21055) or (T_RS15865 and T_RS08795)
   MetaNetX MNXR92341

9. Tetradecanoyl-CoA(myristoyl)-glycerol-3-phosphate O-acyltransferase
   Glycerol 3-phosphate + Tetradecanoyl-CoA (n-C14:0CoA) ⇌ 1-tetradecanoyl-sn-glycerol 3-phosphate + CoA  (cytosol)
   Genes: (WP_001272784.1 or T_RS21055) or (T_RS15865 and T_RS08795)
   MetaNetX MNXR28660

10. dTDP-4-amino-4,6-dideoxy-D-glucose transaminase, EC 2.6.1.59
   dTDP-4-dehydro-6-deoxy-alpha-D-glucose(2-) + L-glutamate → 2-Oxoglutarate + dTDP-4-amino-4,6-dideoxy-D-galactose  (cytosol)
   Genes: T_RS17125
   MetaNetX MNXR76035

11. dTDP-4-amino-4,6-dideoxy-D-glucose acetyltransferase, EC 2.3.1.210
   Acetyl-CoA + dTDP-4-amino-4,6-dideoxy-D-galactose → CoA + dTDP-4-acetamido-4,6-dideoxy-D-galactose + H+  (cytosol)
   Genes: T_RS17130
   MetaNetX MNXR94268

12. DTDP-4-Dehydrorhamnose 3, 5-Epimerase, EC 5.1.3.13
   dTDP-4-dehydro-6-deoxy-alpha-D-glucose(2-) → dTDP-4-dehydro-6-deoxy-L-mannose(2-)  (cytosol)
   Genes: T_RS03920 or WP_001681947.1
   MetaNetX MNXR74752

13. myristoyl-lipoteichoic acid synthesis (n=24), linked, N-acetylglucosamine substituted, EC 2.7.8.-
   Myristoyllipoteichoic acid (n=24), linked, unsubstituted + 24 UDP-N-acetyl-alpha-D-glucosamine(2-) ⇌ 24 H+ + Myristoyllipoteichoic acid (n=24), linked, N-acetyl-D-glucosamine + 24 UDP  (cytosol)
   Genes: T_RS17160
   MetaNetX MNXR67455

14. palmitoyl-lipoteichoic acid synthesis (n=24), linked, N-acetylglucosamine substituted, EC 2.7.8.-
   Palmitoyllipoteichoic acid (n=24), linked, unsubstituted + 24 UDP-N-acetyl-alpha-D-glucosamine(2-) ⇌ 24 H+ + Palmitoyllipoteichoic acid (n=24), linked, N-acetyl-D-glucosamine + 24 UDP  (cytosol)
   Genes: T_RS17160
   MetaNetX MNXR67454

15. stearoyl-lipoteichoic acid synthesis (n=24), linked, N-acetylglucosamine substituted, EC 2.7.8.-
   Stearoyllipoteichoic acid (n=24), linked, unsubstituted + 24 UDP-N-acetyl-alpha-D-glucosamine(2-) ⇌ 24 H+ + Stearoyllipoteichoic acid (n=24), linked, N-acetyl-D-glucosamine + 24 UDP  (cytosol)
   Genes: T_RS17160
   MetaNetX MNXR67456

16. anteisopentadecanoyl-lipoteichoic acid synthesis (n=24), linked, N-acetylglucosamine substituted, EC 2.7.8.-
   Anteisopentadecanoyllipoteichoic acid (n=24), linked, unsubstituted + 24 UDP-N-acetyl-alpha-D-glucosamine(2-) ⇌ Anteisopentadecanoyllipoteichoic acid (n=24), linked, N-acetyl-D-glucosamine + 24 H+ + 24 UDP  (cytosol)
   Genes: T_RS17160
   MetaNetX MNXR67461

17. anteisoheptadecanoyl-lipoteichoic acid synthesis (n=24), linked, N-acetylglucosamine substituted, EC 2.7.8.-
   Anteisoheptadecanoyllipoteichoic acid (n=24), linked, unsubstituted + 24 UDP-N-acetyl-alpha-D-glucosamine(2-) ⇌ Anteisoheptadecanoyllipoteichoic acid (n=24), linked, N-acetyl-D-glucosamine + 24 H+ + 24 UDP  (cytosol)
   Genes: T_RS17160
   MetaNetX MNXR67458

18. isotetradecanoyl-lipoteichoic acid synthesis (n=24), linked, N-acetylglucosamine substituted, EC 2.7.8.-
   Isotetradecanoyllipoteichoic acid (n=24), linked, unsubstituted + 24 UDP-N-acetyl-alpha-D-glucosamine(2-) ⇌ 24 H+ + Isotetradecanoyllipoteichoic acid (n=24), linked, N-acetyl-D-glucosamine + 24 UDP  (cytosol)
   Genes: T_RS17160
   MetaNetX MNXR67459

19. isopentadecanoyl-lipoteichoic acid synthesis (n=24), linked, N-acetylglucosamine substituted, EC 2.7.8.-
   Isopentadecanoyllipoteichoic acid (n=24), linked, unsubstituted + 24 UDP-N-acetyl-alpha-D-glucosamine(2-) ⇌ 24 H+ + Isopentadecanoyllipoteichoic acid (n=24), linked, N-acetyl-D-glucosamine + 24 UDP  (cytosol)
   Genes: T_RS17160
   MetaNetX MNXR67460

20. isohexadecanoyl-lipoteichoic acid synthesis (n=24), linked, N-acetylglucosamine substituted, EC 2.7.8.-
   Isohexadecanoyllipoteichoic acid (n=24), linked, unsubstituted + 24 UDP-N-acetyl-alpha-D-glucosamine(2-) ⇌ 24 H+ + Isohexadecanoyllipoteichoic acid (n=24), linked, N-acetyl-D-glucosamine + 24 UDP  (cytosol)
   Genes: T_RS17160
   MetaNetX MNXR67462

21. isoheptadecanoyl-lipoteichoic acid synthesis (n=24), linked, N-acetylglucosamine substituted, EC 2.7.8.-
   Isoheptadecanoyllipoteichoic acid (n=24), linked, unsubstituted + 24 UDP-N-acetyl-alpha-D-glucosamine(2-) ⇌ 24 H+ + Isoheptadecanoyllipoteichoic acid (n=24), linked, N-acetyl-D-glucosamine + 24 UDP  (cytosol)
   Genes: T_RS17160
   MetaNetX MNXR67457

22. UDP-N-acetylenolpyruvoylglucosamine reductase, EC 1.1.1.158
   H+ + NADPH + UDP-N-acetyl-3-O-(1-carboxyvinyl)-D-glucosamine → NADP+ + UDP-N-acetylmuramate  (cytosol)
   Genes: WP_000149790.1 or T_RS17725
   MetaNetX MNXR55988

23. UDP-N-acetylmuramoyl-L-alanine synthetase, EC 6.3.2.8
   L-alanine + ATP + UDP-N-acetylmuramate → ADP + H+ + phosphate + UDP-N-acetylmuramoyl-L-alanine  (cytosol)
   Genes: T_RS00670 or (WP_000167219.1 or WP_000919236.1)
   MetaNetX MNXR55986

24. UDP-N-acetylmuramoyl-L-alanyl-D-glutamate synthetase, EC 6.3.2.9
   ATP + D-Glutamate + UDP-N-acetylmuramoyl-L-alanine → ADP + H+ + phosphate + UDP-N-acetylmuramoyl-L-alanyl-D-glutamate  (cytosol)
   Genes: T_RS00655
   MetaNetX MNXR5205

25. UDP-N-acetylmuramoyl-L-alanyl-D-glutamate:L-lysine ligase
   ATP + L-lysine + UDP-N-acetylmuramoyl-L-alanyl-D-glutamate ⇌ ADP + H+ + phosphate + UDP-N-acetylmuramoyl-L-alanyl-alpha-D-glutamyl-L-lysine  (cytosol)
   Genes: WP_014341478.1 or T_RS15100

26. UDP-N-acetylmuramoyl-L-alanyl-D-glutamyl-meso-2,6-diaminopimelate synthetase, EC 6.3.2.13
   meso-2,6-Diaminoheptanedioate + ATP + UDP-N-acetylmuramoyl-L-alanyl-D-glutamate → ADP + H+ + phosphate + UDP-N-acetylmuramoyl-L-alanyl-D-gamma-glutamyl-meso-2,6-diaminopimelate  (cytosol)
   Genes: T_RS00640
   MetaNetX MNXR5186

27. UDP-N-acetylmuramoyl-L-alanyl-D-glutamyl-meso-2,6-diaminopimeloyl-D-alanyl-D-alanine synthetase, EC 6.3.2.15
   D-Alanyl-D-alanine + ATP + UDP-N-acetylmuramoyl-L-alanyl-D-gamma-glutamyl-meso-2,6-diaminopimelate → ADP + H+ + phosphate + UDP-N-acetylmuramoyl-L-alanyl-D-glutamyl-meso-2,6-diaminopimeloyl-D-alanyl-D-alanine  (cytosol)
   MetaNetX MNXR5251

28. phospho-N-acetylmuramoyl-pentapeptide-transferase (meso-2,6-diaminopimelate), EC 2.7.8.13
   Undecaprenyl phosphate + UDP-N-acetylmuramoyl-L-alanyl-D-glutamyl-meso-2,6-diaminopimeloyl-D-alanyl-D-alanine → Undecaprenyl-diphospho-N-acetylmuramoyl-L-alanyl-D-glutamyl-meso-2,6-diaminopimeloyl-D-alanyl-D-alanine + UMP  (cytosol)
   Genes: T_RS00650 or WP_000964138.1
   MetaNetX MNXR4101

29. UDP-N-acetylglucosamine-N-acetylmuramyl-(pentapeptide)pyrophosphoryl-undecaprenol N-acetylglucosamine transferase, EC 2.4.1.227
   UDP-N-acetyl-alpha-D-glucosamine(2-) + Undecaprenyl-diphospho-N-acetylmuramoyl-L-alanyl-D-glutamyl-meso-2,6-diaminopimeloyl-D-alanyl-D-alanine → H+ + Undecaprenyl-diphospho-N-acetylmuramoyl-(N-acetylglucosamine)-L-ala-D-glu-meso-2,6-diaminopimeloyl-D-ala-D-ala + UDP  (cytosol)
   Genes: T_RS00665 or WP_000016622.1
   MetaNetX MNXR55985

30. glutamine synthetase (uaagmda), EC 6.3.1.2
   ATP + Ammonium + Undecaprenyl-diphospho-N-acetylmuramoyl-(N-acetylglucosamine)-L-ala-D-glu-meso-2,6-diaminopimeloyl-D-ala-D-ala → ADP + H+ + phosphate + Undecaprenyl-diphospho-N-acetylmuramoyl-(N-acetylglucosamine)-L-alanyl-D-glutaminyl-meso-2,6-diaminopimeloyl-D-alanyl-D-alanine  (cytosol)
   Genes: T_RS18365
   MetaNetX MNXR83021

31. Peptidoglycan subunit synthesis
   Peptidoglycan polymer (n-1 subunits) + H+ + Undecaprenyl-diphospho-N-acetylmuramoyl-(N-acetylglucosamine)-L-ala-D-glu-meso-2,6-diaminopimeloyl-D-ala-D-ala → Peptidoglycan polymer (n subunits) + CO2 + Undecaprenyl diphosphate  (cytosol)
   Genes: T_RS00995 or T_RS20405
   MetaNetX MNXR67415

32. undecaprenyl-diphosphatase, EC 3.6.1.27
   H2O + Undecaprenyl diphosphate → H+ + phosphate + Undecaprenyl phosphate  (cytosol)
   Genes: T_RS15855 or WP_001520197.1 or WP_001281933.1
   MetaNetX MNXR55989

33. UDP-N-acetylglucosamine:undecaprenylphosphate N-acetylglucosamine -1-phosphate transferase, EC 2.7.8.33
   UDP-N-acetyl-alpha-D-glucosamine(2-) + Undecaprenyl phosphate → UMP + Undecaprenyl diphospho N-acetyl-glucosamine  (cytosol)
   Genes: T_RS17160
   MetaNetX MNXR81467

34. phospho-N-acetylmuramoyl-pentapeptide-transferase (gamma-glutamate), EC 2.7.8.13
   UDP-N-acetylmuramoyl-L-alanyl-gamma-D-glutamyl-L-lysyl-D-alanyl-D-alanine + Undecaprenyl phosphate → Undecaprenyl-diphospho-N-acetylmuramoyl-L-alanyl-gamma-D-glutamyl-L-lysyl-D-alanyl-D-alanine + UMP  (cytosol)
   Genes: WP_000964138.1 or T_RS00650
   MetaNetX MNXR55822

35. UDP-N-acetylglucosamine-N-acetylmuramyl-(pentapeptide)pyrophosphoryl-undecaprenol N-acetylglucosamine transferase, EC 2.4.1.227
   Undecaprenyl-diphospho-N-acetylmuramoyl-L-alanyl-gamma-D-glutamyl-L-lysyl-D-alanyl-D-alanine + UDP-N-acetyl-alpha-D-glucosamine(2-) → H+ + Undecaprenyl-diphospho-N-acetylmuramoyl-(N-acetylglucosamine)-L-alanyl-gamma-D-glutamyl-L-lysyl-D-alanyl-D-alanine + UDP  (cytosol)
   Genes: WP_000016622.1 or T_RS00665
   MetaNetX MNXR55984

36. glutamine synthetase (uaaGgla), EC 6.3.1.2
   ATP + Ammonium + Undecaprenyl-diphospho-N-acetylmuramoyl-(N-acetylglucosamine)-L-alanyl-gamma-D-glutamyl-L-lysyl-D-alanyl-D-alanine → ADP + H+ + phosphate + Undecaprenyl-diphospho-N-acetylmuramoyl-(N-acetylglucosamine)-L-alanyl-D-isoglutaminyl-L-lysyl-D-alanyl-D-alanine  (cytosol)
   Genes: T_RS18365
   MetaNetX MNXR83020

37. Undecaprenyl diphosphate synthase, EC 2.5.1.31
   Farnesyl diphosphate + 8 Isopentenyl diphosphate → 8 Diphosphate + Undecaprenyl diphosphate  (cytosol)
   Genes: T_RS01115
   MetaNetX MNXR55990

38. URFGTT, EC 2.1.1.-
   2-Octaprenyl-6-methoxy-1,4-benzoquinone + S-Adenosyl-L-methionine → 2-Octaprenyl-3-methyl-6-methoxy-1,4-benzoquinone + S-Adenosyl-L-homocysteine + H+  (cytosol)
   Genes: 209261.6.3611_13.peg
   MetaNetX MNXR56039

Subsystem: Cell wall biosynthesis